One subsystem of Shigella flexneri 2a str. 2457T_GCF_000007405.1.seed (wupeng1998/PEAR), a genome-scale metabolic model of Shigella flexneri 2a str. 2457T: 4 reactions and 6 genes.
The model file names no subsystems; reactions are grouped by the subsystem or pathway that their identifiers have in BiGG, VMH, KEGG or MetaCyc, so a group may be only a fragment of its pathway.

1. thiosulfate:cyanide sulfurtranserase, EC 2.8.1.1
   HCN + H2S2O3 <=> H+ + Sulfite + Thiocyanate  (cytosol)
   Genes: WP_000371928.1

2. hydrogen-sulfide:NADP+ oxidoreductase, EC 1.8.1.2, 1.8.2.2
   3 H2O + 3 NADP + H2S <=> 3 NADPH + 3 H+ + Sulfite  (cytosol)
   Genes: WP_000211949.1 and WP_001290713.1

3. adenosine 3',5'-bisphosphate,sulfite:oxidized-thioredoxin oxidoreductase (3'-phosphoadenosine-5'-phosphosulfate -forming), EC 1.8.4.8
   3-phosphoadenylylsulfate + trdrd => Adenosine 3-5-bisphosphate + H+ + Sulfite + trdox  (cytosol)
   Genes: WP_000039841.1 or WP_001280776.1

4. FMNH2-dependent monooxygenase (methanesulfonate), EC 1.14.14.34
   O2 + FMNH2 + methanesulfonate => H2O + FMN + Formaldehyde + H+ + Sulfite  (cytosol)
   Genes: WP_000055999.1

Genes: WP_000371928.1, WP_000039841.1, WP_001280776.1, WP_000055999.1, WP_000211949.1, WP_001290713.1

Subsystem: Sulfur metabolism